One subsystem of Pseudomonas_mandelii (AuReMe/HoloInteract), a genome-scale metabolic model of Pseudomonas mandelii: 9 reactions and 10 genes.

1. fructose-bisphosphate aldolase
   β-D-fructofuranose 1,6-bisphosphate <-> D-glyceraldehyde 3-phosphate + glycerone phosphate  (cytosol)
   Genes: (K3369_RS29135) or (K3369_RS18485) or (K3369_RS29115)

2. fructose-bisphosphate aldolase
   D-sedoheptulose 1,7-bisphosphate <-> glycerone phosphate + D-erythrose 4-phosphate  (cytosol)
   Genes: (K3369_RS29135) or (K3369_RS18485) or (K3369_RS29115)

3. triose-phosphate isomerase
   D-glyceraldehyde 3-phosphate <-> glycerone phosphate  (cytosol)
   Genes: K3369_RS04875

4. transketolase
   D-erythrose 4-phosphate + D-xylulose 5-phosphate <-> β-D-fructofuranose 6-phosphate + D-glyceraldehyde 3-phosphate  (cytosol)
   Genes: K3369_RS29160

5. transketolase
   D-sedoheptulose 7-phosphate + D-glyceraldehyde 3-phosphate <-> D-ribose 5-phosphate + D-xylulose 5-phosphate  (cytosol)
   Genes: K3369_RS29160

6. ribose-5-phosphate isomerase RpiA
   D-ribose 5-phosphate <-> D-ribulose 5-phosphate  (cytosol)
   Genes: K3369_RS30030

7. ribulose-phosphate 3-epimerase
   D-ribulose 5-phosphate <-> D-xylulose 5-phosphate  (cytosol)
   Genes: K3369_RS28440

8. class 1 fructose-bisphosphatase
   β-D-fructofuranose 1,6-bisphosphate + H2O -> β-D-fructofuranose 6-phosphate + phosphate  (cytosol)
   Genes: K3369_RS02715

9. phosphoglycerate kinase
   3-phospho-D-glycerate + ATP <-> 3-phospho-D-glyceroyl phosphate + ADP  (cytosol)
   Genes: (K3369_RS08500) or (K3369_RS29150)

Genes: K3369_RS29160, K3369_RS29135, K3369_RS18485, K3369_RS29115, K3369_RS02715, K3369_RS08500, K3369_RS29150, K3369_RS30030, K3369_RS28440, K3369_RS04875

Subsystem: Calvin-Benson-Bassham cycle